Fatty acid oxidation in Escherichia coli 88 1467
Subsystem of AGORA2 Escherichia coli 88 1467, a genome-scale metabolic model of Escherichia coli 88 1467, version 2.01. It holds 21 reactions and 22 genes.

- Acetyl-CoA + Butanoyl-CoA ⇌ 3-Oxohexanoyl-CoA + Coenzyme A in the cytosol. acetyl-CoA C-acyltransferase (butanoyl-CoA) (r) (EC 2.3.1.16), encoded by (BD99_RS10115 or BD99_RS02645) or (BD99_RS07685 or BD99_RS02645 or BD99_RS10115 or WP_000656027.1).
- Acetyl-CoA + Hexanoyl-CoA (n-C6:0CoA) ⇌ 3-Oxooctanoyl-CoA + Coenzyme A in the cytosol. acetyl-CoA C-acyltransferase (hexanoyl-CoA) (r) (EC 2.3.1.16), encoded by BD99_RS02645 or BD99_RS10115.
- Acetyl-CoA + Octanoyl-CoA (n-C8:0CoA) ⇌ 3-Oxodecanoyl-CoA + Coenzyme A in the cytosol. acetyl-CoA C-acyltransferase (octanoyl-CoA) (r) (EC 2.3.1.16), encoded by BD99_RS10115 or BD99_RS02645.
- Acetyl-CoA + Decanoyl-CoA (n-C10:0CoA) ⇌ 3-Oxododecanoyl-CoA + Coenzyme A in the cytosol. acetyl-CoA C-acyltransferase (decanoyl-CoA) (r) (EC 2.3.1.16), encoded by BD99_RS10115 or BD99_RS02645.
- Acetyl-CoA + Dodecanoyl-CoA (n-C12:0CoA) ⇌ 3-Oxotetradecanoyl-CoA + Coenzyme A in the cytosol. acetyl-CoA C-acyltransferase (dodecanoyl-CoA) (r) (EC 2.3.1.16), encoded by BD99_RS10115 or BD99_RS02645.
- Acetyl-CoA + Tetradecanoyl-CoA (n-C14:0CoA) ⇌ 3-oxopalmitoyl-CoA(4-) + Coenzyme A in the cytosol. acetyl-CoA C-acyltransferase (tetradecanoyl-CoA) (r) (EC 2.3.1.16), encoded by BD99_RS02645 or BD99_RS10115.
- Water + O-Acylcarnitine ⇌ R total + L-Carnitine + proton in the cytosol. O-Acylcarnitine acylhydrolase, encoded by BD99_RS20035 or WP_000815412.1.
- L-Carnitine + crotonobetainyl-CoA ⇌ L-Carnitinyl-CoA + crotonobetaine in the cytosol. crotonobetainyl-CoA: carnitine CoA transferase (EC 2.8.3.21), encoded by BD99_RS23805.
- gamma-butyrobetainyl-CoA + Nicotinamide adenine dinucleotide ⇌ crotonobetainyl-CoA + proton + Nicotinamide adenine dinucleotide - reduced in the cytosol. Butyrobetainyl-CoA conversion to crotonobetainyl-CoA, no gene assigned.
- cis,cis-11,14-eicosadienoyl-CoA + Water → Coenzyme A + Cis,Cis-11,14-Eicosadienoic Acid + proton in the cytosol. Acylcoa Hydrolase, Cis, Cis-11, 14-Eicosadienoyl Coenzyme A, encoded by BD99_RS10985 or WP_000419031.1 or BD99_RS21980.
- (13Z,16Z)-Docosadi-13,16-enoyl-CoA + Water ⇌ Coenzyme A + 13,16-Docosadienoic acid + 2 proton in the cytosol. (13Z,16Z)-Docosadi-13,16-enoyl-CoA hydrolase, encoded by BD99_RS21980 or BD99_RS10985 or WP_000419031.1.
- Water + Octanoyl-ACP (n-C8:0ACP) → acyl carrier protein + proton + octanoate (n-C8:0) in the cytosol. fatty-acyl-ACP hydrolase (EC 3.1.2.21), encoded by BD99_RS21980 or WP_000419031.1 or BD99_RS10985.
- acyl carrier protein + Acetyl-CoA ⇌ Acetyl-ACP + Coenzyme A in the cytosol. Acetyl Coenzyme A Acp Transacylase (EC 2.3.1.38), encoded by (BD99_RS17430 or BD99_RS18150) and BD99_RS17450.
- Decanoyl-ACP (n-C10:0ACP) + Water ⇌ acyl carrier protein + caprate + proton in the cytosol. fatty-acyl-ACP hydrolase, encoded by WP_000419031.1 or BD99_RS10985 or BD99_RS21980.
- acyl carrier protein + Malonyl-CoA ⇌ Coenzyme A + Malonyl-[acyl-carrier protein] in the cytosol. Malonyl Coenzyme A-Acp Transacylase (EC 2.3.1.85), encoded by BD99_RS29855 or BD99_RS17445 or BD99_RS18145.
- (S)-3-Hydroxyacyl-CoA + Nicotinamide adenine dinucleotide ⇌ 3-Oxoacyl-CoA + proton + Nicotinamide adenine dinucleotide - reduced in the cytosol. (3S)-3-Hydroxyacyl-CoA:NAD+ oxidoreductase, encoded by BD99_RS10120 or BD99_RS02640.
- clupanodonyl CoA + Water → clupanodonic acid + Coenzyme A + proton in the cytosol. Palmitoyl Coenzyme A Hydrolase (EC 3.1.2.2), encoded by WP_000419031.1 or BD99_RS10985 or BD99_RS21980.
- 11Z,14Z,17Z-Eicosatrienoyl Coenzyme A + Water → 11,14,17-Eicosatrienoic acid + Coenzyme A + proton in the cytosol. Palmitoyl Coenzyme A Hydrolase (EC 3.1.2.2), encoded by WP_000419031.1 or BD99_RS10985 or BD99_RS21980.
- adrenyl coenzyme A + Water → adrenic acid + Coenzyme A + proton in the cytosol. Palmitoyl Coenzyme A Hydrolase (EC 3.1.2.2), encoded by BD99_RS10985 or WP_000419031.1 or BD99_RS21980.
- O2 + Palmitoyl-CoA (n-C16:0CoA) + All-trans-Retinol → Retinyl Palmitate + Coenzyme A + Water in the cytosol. Palmitoyl-CoA:retinol O-acyltransferase, encoded by WP_000582946.1 or WP_000086716.1 or BD99_RS10325.
- Water + leukotriene C4(2-) ⇌ L-glutamate + Leukotriene D4 in the cytosol. (5-Glutamyl)-Peptide:Amino-Acid 5-Glutamyltransferase Arachidonic Acid Metabolism (EC 3.4.19.14), encoded by WP_000568414.1.

Genes: BD99_RS10115, BD99_RS02645, BD99_RS07685, WP_000656027.1, BD99_RS20035, WP_000815412.1, BD99_RS17430, BD99_RS18150, BD99_RS17450, BD99_RS10985, WP_000419031.1, BD99_RS21980, BD99_RS23805, BD99_RS10120, BD99_RS02640, BD99_RS29855, BD99_RS17445, BD99_RS18145, WP_000582946.1, WP_000086716.1, BD99_RS10325, WP_000568414.1